Isoquinoline alkaloid biosynthesis in Pseudomonas mendocina (strain NK-01)
Subsystem of Path2Models BMID000000140956, a genome-scale metabolic model of Pseudomonas mendocina (strain NK-01). It holds 2 reactions and 4 genes.
The model assigns no subsystems; reactions are grouped by the KEGG pathway of their KEGG reaction, so a group may be only a fragment of its pathway. Arrows are two-way because the pipeline did not curate directions.

reaction | equation | compartment | EC | gene rule | PMID
MNXR32524_i: L-tyrosine:2-oxoglutarate aminotransferase | 2-oxoglutarate + L-tyrosine zwitterion ⇌ 3-(4-hydroxyphenyl)pyruvate + L-glutamate | intracellular | 2.6.1.1, 2.6.1.5, 2.6.1.57, 2.6.1.9 | MDS_0974 or MDS_1957 or MDS_1980 or MDS_3413 | -
MNXR14134_i: L-Tyrosine:oxygen oxidoreductase (deaminating) | H(+) + H2O + dioxygen + L-tyrosine zwitterion ⇌ H(+) + NH4(+) + 3-(4-hydroxyphenyl)pyruvate + hydrogen peroxide | intracellular | 1.4.3.2 | MDS_0974 or MDS_1957 or MDS_1980 or MDS_3413 | -

Genes: MDS_0974, MDS_1957, MDS_1980, MDS_3413